One subsystem of The Consensus Genome-Scale Metabolic Model of Yeast (hongzhonglu/digital_cell_course), a genome-scale metabolic model of Saccharomyces cerevisiae S288C: 15 reactions and 16 genes.

reaction | equation | compartment | EC | gene rule | PMID
NAD kinase | ATP + NAD => ADP + H+ + NADP(+) | cytoplasm | 2.7.1.23, 2.7.1.86 | YEF1 or UTR1 | 15978040
NAD kinase | ATP + NAD => ADP + H+ + NADP(+) | mitochondrion | 2.7.1.23, 2.7.1.86 | YEF1 or UTR1 or POS5 | 15978040
NAD nucleosidase nuclear | H2O + NAD => ADP-ribose + H+ + nicotinamide | nucleus | 3.5.1.- | SIR2 or HST4 or HST1 or HST3 or HST2 | 17482543
NAD synthase | ATP + deamido-NAD(+) + H2O + L-glutamine <=> AMP + diphosphate + H+ + L-glutamate + NAD | nucleus | 6.3.5.1 | QNS1 | 12771147
NADH kinase | ATP + NADH => ADP + H+ + NADPH | cytoplasm | 2.7.1.23, 2.7.1.86 | YEF1 or UTR1 | 15978040
NADH kinase mitochondrial | ATP + NADH => ADP + H+ + NADPH | mitochondrion | 2.7.1.23, 2.7.1.86 | YEF1 or UTR1 or POS5 | 15978040
NAPRtase | ATP + H+ + nicotinate + PRPP => ADP + diphosphate + nicotinic acid D-ribonucleotide + phosphate | mitochondrion | 6.3.4.21 | NPT1 | -
nicotinamidase | H2O + nicotinamide => ammonium + nicotinate | cytoplasm | 3.5.1.19 | PNC1 | -
NAPRtase | ATP + H+ + nicotinate + PRPP => ADP + diphosphate + nicotinic acid D-ribonucleotide + phosphate | cytoplasm | 6.3.4.21 | NPT1 | -
nicotinate-nucleotide adenylyltransferase | ATP + H+ + nicotinic acid D-ribonucleotide => deamido-NAD(+) + diphosphate | cytoplasm | 2.7.7.1, 2.7.7.18 | NMA2 or NMA1 | 15078171
NAD synthase | ATP + deamido-NAD(+) + H2O + L-glutamine => AMP + diphosphate + H+ + L-glutamate + NAD | cytoplasm | 6.3.5.1 | QNS1 | 12771147
nicotinamide N-methyltransferase | nicotinamide + S-adenosyl-L-methionine => 1-methylnicotinamide + S-adenosyl-L-homocysteine | cytoplasm | 2.1.1.- | NNT1 | 12736687
nicotinamide-nucleotide adenylyltransferase | ATP + H+ + NMN => diphosphate + NAD | cytoplasm | 2.7.7.1, 2.7.7.18 | POF1 or NMA1 | 15078171
nicotinamide-nucleotide adenylyltransferase | ATP + H+ + NMN => diphosphate + NAD | nucleus | 2.7.7.1, 2.7.7.18 | NMA2 or NMA1 | 15078171
nicotinate-nucleotide diphosphorylase (carboxylating) | 2 H+ + PRPP + quinolinate => CO2 + diphosphate + nicotinic acid D-ribonucleotide | cytoplasm | 2.4.2.19 | BNA6 | -

Genes: YEF1, UTR1, POS5, SIR2, HST4, HST1, HST3, HST2, QNS1, NPT1, PNC1, NNT1, POF1, NMA1, NMA2, BNA6

Subsystem: Nicotinate and nicotinamide metabolism